Path2Models BMID000000140789: Arginine and proline metabolism
Organism: Cyanothece sp. (strain ATCC 51142)
36 reactions and 26 genes.
The model assigns no subsystems; reactions are grouped by the KEGG pathway of their KEGG reaction, so a group may be only a fragment of its pathway. Arrows are two-way because the pipeline did not curate directions.

1. 2-(Nomega-L-arginino)succinate arginine-lyase (fumarate-forming) (MNXR782_i), EC 4.3.2.1
   L-argininium(1+) + fumarate(2-) <=> (N(omega)-L-arginino)succinate(1-)  (intracellular)
   Genes: cce_0232

2. L-Citrulline:L-aspartate ligase (AMP-forming) (MNXR783_i), EC 6.3.4.5
   H(+) + diphosphate(3-) + AMP + (N(omega)-L-arginino)succinate(1-) <=> L-citrulline zwitterion + ATP + L-aspartate(1-)  (intracellular)
   Genes: cce_4370

3. Carbamoyl-phosphate:L-ornithine carbamoyltransferase (MNXR3940_i), EC 2.1.3.3
   H(+) + L-citrulline zwitterion + phosphate <=> L-ornithinium(1+) + carbamoyl phosphate(2-)  (intracellular)
   Genes: cce_3251

4. N2-Acetyl-L-ornithine:L-glutamate N-acetyltransferase (MNXR33559_i), EC 2.3.1.35
   L-ornithinium(1+) + N-acetyl-L-glutamate(2-) <=> N(2)-acetyl-L-ornithine zwitterion + L-glutamate  (intracellular)
   Genes: cce_4314

5. N2-Acetyl-L-ornithine:2-oxoglutarate aminotransferase (MNXR30610_i), EC 2.6.1.11
   2-oxoglutarate + N(2)-acetyl-L-ornithine zwitterion <=> 2-acetamido-5-oxopentanoate + L-glutamate  (intracellular)
   Genes: cce_3094

6. N-acetyl-L-glutamate-5-semialdehyde:NADP+ 5-oxidoreductase (phosphrylating) (MNXR571_i), EC 1.2.1.38
   H(+) + N-acetyl-L-gamma-glutamyl phosphate(3-) + NADPH <=> 2-acetamido-5-oxopentanoate + NADP(+) + phosphate  (intracellular)
   Genes: cce_0064

7. L-Glutamate:NADP+ oxidoreductase (deaminating) (MNXR33333_i), EC 1.4.1.13, 1.4.1.2, 1.4.1.3, 1.4.1.4
   H2O + NADP(+) + L-glutamate <=> H(+) + NH4(+) + 2-oxoglutarate + NADPH  (intracellular)
   Genes: cce_0997 or cce_2693

8. L-erythro-4-hydroxyglutamate:2-oxoglutarate aminotransferase (MNXR59766_i), EC 2.6.1.1, 2.6.1.23
   2-oxoglutarate + 4-hydroxy-L-glutamate(1-) <=> L-glutamate + D-4-hydroxy-2-oxoglutarate  (intracellular)
   Genes: cce_2693

9. D-4-Hydroxy-2-oxoglutarate glyoxylate-lyase (MNXR56317_i), EC 4.1.1.3, 4.1.2.14, 4.1.3.16
   pyruvate + glyoxylate <=> D-4-hydroxy-2-oxoglutarate  (intracellular)
   Genes: cce_0591

10. D-Aspartate:2-oxoglutarate aminotransferase (MNXR59767_i), EC 2.6.1.21
   4-hydroxy-L-glutamate(1-) + oxaloacetate <=> D-4-hydroxy-2-oxoglutarate + D-aspartate(1-)  (intracellular)
   Genes: cce_2693

11. L-Glutamate:ammonia ligase (ADP-forming) (MNXR32767_i), EC 6.3.1.2
   H(+) + L-glutamine zwitterion + ADP + phosphate <=> NH4(+) + ATP + L-glutamate  (intracellular)
   Genes: cce_4432 or cce_2244 or cce_2765

12. L-Glutamine amidohydrolase (MNXR32746_i), EC 1.4.1.13, 1.4.7.1, 3.5.1.2, 3.5.1.38, 4.3.3.6, 6.3.5.4, 6.3.5.5
   H2O + L-glutamine zwitterion <=> NH4(+) + L-glutamate  (intracellular)
   Genes: cce_2244 or cce_2765 or cce_4432

13. (S)-1-pyrroline-5-carboxylate:NAD+ oxidoreductase (MNXR32068_i), EC 1.5.1.-, 1.5.1.12
   2 H2O + (S)-1-pyrroline-5-carboxylate + NAD(+) <=> H(+) + NADH(2-) + L-glutamate  (intracellular)
   Genes: cce_1595

14. (S)-1-pyrroline-5-carboxylate:NADP+ oxidoreductase (MNXR32829_i), EC 1.5.1.12
   2 H2O + (S)-1-pyrroline-5-carboxylate + NADP(+) <=> H(+) + NADPH + L-glutamate  (intracellular)
   Genes: cce_1595

15. acetyl-CoA:L-glutamate N-acetyltransferase (MNXR30582_i), EC 2.1.4.1, 2.3.1.1
   H(+) + CoA + N-acetyl-L-glutamate(2-) <=> acetyl-CoA(4-) + L-glutamate  (intracellular)
   Genes: cce_4314 or cce_5036

16. L-Glutamate 5-semialdehyde:NAD+ oxidoreductase (MNXR32297_i), EC 1.5.1.12
   H2O + L-glutamic 5-semialdehyde zwitterion + NAD(+) <=> 2 H(+) + NADH(2-) + L-glutamate  (intracellular)
   Genes: cce_1595

17. ATP:L-glutamate 5-phosphotransferase (MNXR32778_i), EC 2.7.2.11
   ATP + L-glutamate <=> L-gamma-glutamyl phosphate(2-) + ADP  (intracellular)
   Genes: cce_0594

18. L-glutamate-5-semialdehyde:NADP+ 5-oxidoreductase (phosphorylating) (MNXR2454_i), EC 1.2.1.41
   H(+) + L-gamma-glutamyl phosphate(2-) + NADPH <=> L-glutamic 5-semialdehyde zwitterion + NADP(+) + phosphate  (intracellular)
   Genes: cce_0897 or cce_2383

19. L-Proline:NADP+ 5-oxidoreductase (MNXR55820_i), EC 1.5.1.2
   2 H(+) + (S)-1-pyrroline-5-carboxylate + NADPH <=> L-proline + NADP(+)  (intracellular)
   Genes: cce_2615 or cce_1595

20. trans-4-Hydroxy-L-proline:NADP+ 5-oxidoreductase (MNXR3012_i), EC 1.5.1.12, 1.5.1.2
   H(+) + H(+) + NADPH + 1-pyrroline-3-hydroxy-5-carboxylate <=> NADP(+) + trans-4-hydroxy-L-proline zwitterion  (intracellular)
   Genes: cce_2615

21. trans-4-Hydroxy-L-proline:NAD+ 5-oxidoreductase (MNXR3011_i), EC 1.5.1.12, 1.5.1.2
   H(+) + H(+) + NADH(2-) + 1-pyrroline-3-hydroxy-5-carboxylate <=> NAD(+) + trans-4-hydroxy-L-proline zwitterion  (intracellular)
   Genes: cce_2615

22. trans-4-Hydroxy-L-proline:(acceptor) oxidoreductase (MNXR59472_i), EC 1.5.-.-, 1.5.1.12, 1.5.99.8
   H(+) + FADH2 + 1-pyrroline-3-hydroxy-5-carboxylate <=> trans-4-hydroxy-L-proline zwitterion + FAD  (intracellular)
   Genes: cce_2615

23. L-Proline:NAD+ 5-oxidoreductase (MNXR4062_i), EC 1.5.1.2, 1.5.99.8
   H(+) + H(+) + NADH(2-) + (S)-1-pyrroline-5-carboxylate <=> L-proline + NAD(+)  (intracellular)
   Genes: cce_2615 or cce_1595

24. L-1-Pyrroline-3-hydroxy-5-carboxylate:NAD+ oxidoreductase (MNXR26532_i), EC 1.5.1.-, 1.5.1.12
   2 H2O + NAD(+) + 1-pyrroline-3-hydroxy-5-carboxylate <=> H(+) + NADH(2-) + 4-hydroxy-L-glutamate(1-)  (intracellular)
   Genes: cce_1595

25. L-1-Pyrroline-3-hydroxy-5-carboxylate:NADP+ oxidoreductase (MNXR26535_i), EC 1.5.1.12
   2 H2O + NADP(+) + 1-pyrroline-3-hydroxy-5-carboxylate <=> H(+) + 4-hydroxy-L-glutamate(1-) + NADPH  (intracellular)
   Genes: cce_1595

26. L-erythro-4-Hydroxyglutamate:NAD+ oxidoreductase (MNXR54919_i), EC 1.5.1.12, 1.5.99.8
   H2O + L-4-hydroxyglutamate semialdehyde + NAD(+) <=> 2 H(+) + NADH(2-) + 4-hydroxy-L-glutamate(1-)  (intracellular)
   Genes: cce_1595

27. 4-aminobutanal:NAD+ 1-oxidoreductase (MNXR337_i), EC 1.2.1.-, 1.2.1.19, 1.2.1.3
   H2O + 4-ammoniobutanal + NAD(+) <=> 2 H(+) + NADH(2-) + 4-aminobutanoate  (intracellular)
   Genes: cce_2680 or cce_3229

28. 4-Aminobutyraldehyde:NAD+ oxidoreductase (MNXR14923_i), EC 1.2.1.3
   H2O + 4-ammoniobutanal + NADP(+) <=> 2 H(+) + 4-aminobutanoate + NADPH  (intracellular)
   Genes: cce_2680 or cce_3229

29. N4-Acetylaminobutanal:NAD+ oxidoreductase (MNXR3689_i), EC 1.2.1.3
   2 H(+) + NADH(2-) + 4-acetamidobutanoate <=> 4-acetamidobutanal + H2O + NAD(+)  (intracellular)
   Genes: cce_2680 or cce_3229

30. L-glutamate:NAD+ oxidoreductase (deaminating) (MNXR32818_i), EC 1.4.1.2, 1.4.1.3, 1.4.1.4
   H2O + NAD(+) + L-glutamate <=> H(+) + NADH(2-) + NH4(+) + 2-oxoglutarate  (intracellular)
   Genes: cce_0997 or cce_2693

31. Creatinine iminohydrolase (MNXR5481_i), EC 3.5.4.1, 3.5.4.21
   H(+) + creatinine + H2O <=> NH4(+) + N-methylhydantoin  (intracellular)
   Genes: cce_3593 or cce_3952

32. N-Methylimidazolidine-2,4-dione amidohydrolase (ATP-hydrolysing) (MNXR6117_i), EC 3.5.2.14
   2 H(+) + N-carbamoylsarcosinate + ADP + phosphate <=> N-methylhydantoin + 2 H2O + ATP  (intracellular)
   Genes: cce_1670

33. L-proline:(acceptor) oxidoreductase (MNXR56693_i), EC 1.5.99.8
   H(+) + AH2 + (S)-1-pyrroline-5-carboxylate <=> L-proline + an oxidized electron acceptor  (intracellular)
   Genes: cce_1595 or cce_2615

34. N2-Acetyl-L-ornithine amidohydrolase (MNXR437_i), EC 3.5.1.14, 3.5.1.16
   H2O + N(2)-acetyl-L-ornithine zwitterion <=> L-ornithinium(1+) + acetate  (intracellular)
   Genes: cce_4314

35. ATP:N-acetyl-L-glutamate 5-phosphotransferase (MNXR382_i), EC 2.7.2.8
   ATP + N-acetyl-L-glutamate(2-) <=> N-acetyl-L-gamma-glutamyl phosphate(3-) + ADP  (intracellular)
   Genes: cce_3224

36. Creatinine amidohydrolase (MNXR6028_i), EC 3.5.2.10
   creatinine + H2O <=> creatine zwitterion  (intracellular)
   Genes: cce_1359 or cce_3959